Starch and sucrose metabolism in Staphylococcus aureus M0877
Subsystem of AGORA2 Staphylococcus aureus M0877, a genome-scale metabolic model of Staphylococcus aureus M0877, version 2.01. It holds 5 reactions and 4 genes.

reaction | equation | compartment | EC | gene rule | PMID
FFSD: beta-fructofuranosidase | Water + Sucrose 6-phosphate -> D-Fructose + D-Glucose 6-phosphate | cytosol | 3.2.1.26 | - | -
MALT: Alpha-Glucosidase | Water + Maltose -> 2 D-glucose | cytosol | 3.2.1.20 | B466_RS12315 | -
MALT6PH: maltose-6-phosphate hydrolase | Water + Maltose 6-phosphate -> D-Glucose 6-phosphate + D-glucose | cytosol | 3.2.1.122 | - | -
MALTATr: maltose O-acetyltransferase | Acetyl-CoA + Maltose <-> Acetyl-maltose + Coenzyme A | cytosol | 2.3.1.79 | B466_RS07230 or B466_RS05820 | -
TRE6PH: trehalose-6-phosphate hydrolase | Water + alpha,alpha-Trehalose 6-phosphate -> D-Glucose 6-phosphate + D-glucose | cytosol | 3.2.1.93 | B466_RS04305 | -